Citric Acid Cycle in an organism or community that the file does not name
Subsystem of AspWSBS2006 (maureencarey/paradigm), a genome-scale metabolic model of an organism or community that the file does not name. It holds 3 reactions and 4 genes.
The model file names no subsystems; reactions are grouped by the subsystem or pathway that their identifiers have in BiGG, VMH, KEGG or MetaCyc, so a group may be only a fragment of its pathway.

1. Malate dehydrogenase (MDH), EC 1.1.1.299, 1.1.1.37
   L-Malate + NAD+ -> H+ + NADH + Oxaloacetate  (cytoplasm)
   Genes: A8A55_0145-t41_1-p1
   Rhea 21432, 21433; KEGG R00342; MetaNetX MNXR101439

2. Citrate synthase (CS), EC 2.3.3.16, 2.3.3.1, 2.3.3.3
   Acetyl-CoA + H2O + Oxaloacetate -> Citrate + CoA + H+  (cytoplasm)
   Genes: A8A55_0821-t41_1-p1
   Rhea 16846, 16847; KEGG R00351; MetaNetX MNXR96920

3. ATP-Citrate lyase (ACITL), EC 2.3.3.8, 4.1.3.6
   ATP + Citrate + CoA -> Acetyl-CoA + ADP + Oxaloacetate + Phosphate  (cytoplasm)
   Genes: A8A55_0821 or A8A55_1848
   Rhea 21162, 21161; KEGG R00352; MetaNetX MNXR95268